AGORA2 Streptococcus pneumoniae GA16242: Butanoate metabolism
Organism: Streptococcus pneumoniae GA16242
4 reactions and 6 genes.

1. acetolactate decarboxylase (ACLDC), EC 4.1.1.5
   (S)-2-Acetolactate + proton -> (R)-Acetoin + Carbon dioxide  (cytosol)
   Genes: SPAR39_RS09440
   MetaNetX MNXR79588

2. acetoin dehydrogenase complex (ACTNDH), EC 2.3.1.190
   (R)-Acetoin + Coenzyme A + Nicotinamide adenine dinucleotide <-> Acetaldehyde + Acetyl-CoA + proton + Nicotinamide adenine dinucleotide - reduced  (cytosol)
   Genes: SPAR39_RS08390 and SPAR39_RS08400 and SPAR39_RS08385 and SPAR39_RS08395
   MetaNetX MNXR9077

3. R R butanediol dehydrogenase (BTDD_RR), EC 1.1.1.4
   R R 2 3 Butanediol + Nicotinamide adenine dinucleotide <-> (R)-Acetoin + proton + Nicotinamide adenine dinucleotide - reduced  (cytosol)
   Genes: SPAR39_RS05260
   MetaNetX MNXR79587

4. (S,S)-Butane-2,3-diol:NAD+ oxidoreductase (SBTDOX), EC 1.1.1.76
   (S,S)-2,3-Butanediol + Nicotinamide adenine dinucleotide <-> (S)-Acetoin + proton + Nicotinamide adenine dinucleotide - reduced  (cytosol)
   Genes: SPAR39_RS05260
   MetaNetX MNXR7182

Genes: SPAR39_RS09440, SPAR39_RS08390, SPAR39_RS08400, SPAR39_RS08385, SPAR39_RS08395, SPAR39_RS05260